One subsystem of minNW_allOutput (diCenzo-GC/Tn-Core), a genome-scale metabolic model of an organism or community that the file does not name: 3 reactions and 3 genes.
The model file names no subsystems; reactions are grouped by the subsystem or pathway that their identifiers have in BiGG, VMH, KEGG or MetaCyc, so a group may be only a fragment of its pathway.

reaction | equation | compartment | EC | gene rule | PMID
Undecaprenyl-diphosphate phosphohydrolase | H2O + Bactoprenyl diphosphate -> H+ + Phosphate + Undecaprenylphosphate | cytosol | 3.6.1.27 | smc00408 | -
UDPMurAc(oyl-L-Ala-D-gamma-Glu-L-Lys-D-Ala-D-Ala):undecaprenyl- | UDP-N-acetylmuramoyl-L-alanyl-D-glutamyl-6-carboxy-L-lysyl-D-alanyl- D-alanine + Undecaprenylphosphate <-> UMP + Undecaprenyl-diphospho-N-acetylmuramoyl-L-alanyl-D-glutamyl-meso-2-6-diaminopimeloyl-D-alanyl-D-alanine | cytosol | 2.7.8.13 | smc01863 | -
UDP-N-acetylglucosamine-N-acetylmuramyl-(pentapeptide)pyrophosphoryl-undecaprenol N-acetylglucosamine transferase | UDP-N-acetylglucosamine + Undecaprenyl-diphospho-N-acetylmuramoyl-L-alanyl-D-glutamyl-meso-2-6-diaminopimeloyl-D-alanyl-D-alanine <-> Undecaprenyl-diphospho-N-acetylmuramoyl--N-acetylglucosamine-L-ala-D-glu-meso-2-6-diaminopimeloyl-D-ala-D-ala + UDP | cytosol | 2.4.1.227 | smc01866 | -

Genes: smc00408, smc01866, smc01863

Subsystem: Peptidoglycan biosynthesis